Exchange and demand reactions in Methanobrevibacter smithii
Subsystem of 2173.0 (lanl/friendlyNets), a genome-scale metabolic model of Methanobrevibacter smithii. It holds 54 reactions.

Boundary reactions, extracellular space, both ways: Pb; L-Proline; Na+; Cd2+; H2O; H+; Ca2+; Cu2+; NH3; L-Arginine; Ornithine; Ni2+; K+; Phosphate; Fe2+; Zn2+; Formate; fe3; Co2+; Hg2+; BIOT; Uracil; L-Glutamine; Cl-; Mg; Methanol; CO2; Enterobactin; Fe-enterochlin.
Boundary reactions, cytosol, leaves the system: Biomass; glycogen(n-1); S-Adenosyl-4-methylthio-2-oxobutanoate.
Boundary reactions, extracellular space, enters the system: L-Lysine; NADP; Mn2+; Folate; Myristic acid; L-Histidine; dATP; AMP; Thiamine phosphate; Gly-Met; GSH; meso-2,6-Diaminopimelate; CoA; GTP; 8-Amino-7-oxononanoate; Heme; Glycogen; ddca; S-Adenosyl-L-methionine; 1,2-Diacyl-sn-glycerol dioctadecanoyl; Ala-Ala.
Boundary reactions, extracellular space, leaves the system: 7-8-Diaminononanoate.